iND750_with_groups (cnapy-org/metabolic-pathway-maps): Transport, Extracellular
Organism: Saccharomyces cerevisiae S288C
113 reactions and 82 genes.

1. Glycerol transport via channel
   Glycerol [cytosol] <-> Glycerol [extracellular space]
   Genes: FPS1

2. S methylmethionine permease
   H+ [extracellular space] + S-Methyl-L-methionine [extracellular space] -> H+ [cytosol] + S-Methyl-L-methionine [cytosol]
   Genes: MMP1

3. ATPase  cytosolic, EC 3.6.1.15, 3.6.1.3, 3.6.1.5
   H2O [cytosol] + ATP [cytosol] -> Phosphate [cytosol] + H+ [extracellular space] + ADP [cytosol]
   Genes: (PMP1 and PMA2 and PMP2) or (PMP1 and PMA1 and PMP2)

4. L cysteine reversible transport via proton symport
   L-Cysteine [extracellular space] + H+ [extracellular space] <-> L-Cysteine [cytosol] + H+ [cytosol]
   Genes: GNP1 or GAP1 or TAT2 or BAP3 or BAP2 or TAT1

5. 8 Amino 7 oxononanoate reversible transport via proton symport
   8-Amino-7-oxononanoate [extracellular space] + H+ [extracellular space] <-> H+ [cytosol] + 8-Amino-7-oxononanoate [cytosol]

6. Sodium proton antiporter  HNA is 11
   Sodium [cytosol] + H+ [extracellular space] <-> H+ [cytosol] + Sodium [extracellular space]
   Genes: NHA1

7. Ethanol reversible transport
   Ethanol [extracellular space] <-> Ethanol [cytosol]

8. D mannose transport in via proton symport
   D-Mannose [extracellular space] + H+ [extracellular space] -> H+ [cytosol] + D-Mannose [cytosol]
   Genes: HXT4 or HXT13 or HXT2 or HXT9 or HXT6 or HXT17 or HXT5 or HXT16 or HXT11 or HXT3 or HXT10 or HXT8 or HXT1 or HXT7 or HXT15

9. L lysine reversible transport via proton symport
   L-Lysine [extracellular space] + H+ [extracellular space] <-> H+ [cytosol] + L-Lysine [cytosol]
   Genes: GAP1 or LYP1

10. L proline reversible transport via proton symport
   H+ [extracellular space] + L-Proline [extracellular space] <-> L-Proline [cytosol] + H+ [cytosol]
   Genes: PUT4 or GAP1

11. Potassium reversible transport  via proton symport
   Potassium [extracellular space] + H+ [extracellular space] <-> H+ [cytosol] + Potassium [cytosol]

12. Deoxyuridine transport in via proton symport
   H+ [extracellular space] + Deoxyuridine [extracellular space] -> Deoxyuridine [cytosol] + H+ [cytosol]

13. L glutamate transport via proton symport  reversible
   H+ [extracellular space] + L-Glutamate [extracellular space] <-> L-Glutamate [cytosol] + H+ [cytosol]
   Genes: STL1 or AGP3 or AGP1 or GAP1 or DIP5

14. Hypoxanthine reversible transport via proton symport
   H+ [extracellular space] + Hypoxanthine [extracellular space] <-> H+ [cytosol] + Hypoxanthine [cytosol]

15. L sorbitol transport via passive diffusion
   L Sorbitol [extracellular space] <-> L Sorbitol [cytosol]

16. D sorbitol transport via passive diffusion
   D-Sorbitol [extracellular space] <-> D-Sorbitol [cytosol]

17. L malate reversible transport via proton symport
   H+ [extracellular space] + L-Malate [extracellular space] <-> L-Malate [cytosol] + H+ [cytosol]

18. Alpha ketoglutaratemalate transporter
   2-Oxoglutarate [cytosol] + L-Malate [extracellular space] <-> L-Malate [cytosol] + 2-Oxoglutarate [extracellular space]

19. 2 oxoglutarate reversible transport via symport
   2-Oxoglutarate [extracellular space] + H+ [extracellular space] <-> 2-Oxoglutarate [cytosol] + H+ [cytosol]

20. Urea reversible transport via proton symport  2 H
   Urea [extracellular space] + 2 H+ [extracellular space] <-> 2 H+ [cytosol] + Urea [cytosol]
   Genes: DUR3

21. L phenylalanine reversible transport via proton symport
   L-Phenylalanine [extracellular space] + H+ [extracellular space] <-> H+ [cytosol] + L-Phenylalanine [cytosol]
   Genes: TAT2 or GAP1 or AGP1 or BAP3 or BAP2

22. Xanthosine transport in via proton symport
   H+ [extracellular space] + Xanthosine [extracellular space] -> Xanthosine [cytosol] + H+ [cytosol]

23. 5 Aminolevulinate transport in via proton symport
   5-Amino-4-oxopentanoate [extracellular space] + H+ [extracellular space] -> H+ [cytosol] + 5-Amino-4-oxopentanoate [cytosol]
   Genes: UGA4

24. Octadecenoate  n C181  transport in via uniport
   Octadecenoate (n-C18:1) [extracellular space] -> Octadecenoate (n-C18:1) [cytosol]

25. Peptide transport in via proton symport
   Peptide [extracellular space] + H+ [extracellular space] -> H+ [cytosol] + Peptide [cytosol]
   Genes: PTR2

26. Uridine transport in via proton symport
   H+ [extracellular space] + Uridine [extracellular space] -> H+ [cytosol] + Uridine [cytosol]
   Genes: FUI1

27. S adenosyl L methionine transport in via proton symport
   S-Adenosyl-L-methionine [extracellular space] + H+ [extracellular space] -> H+ [cytosol] + S-Adenosyl-L-methionine [cytosol]
   Genes: SAM3

28. Allantoate irreversible uniport
   Allantoate [extracellular space] -> Allantoate [cytosol]
   Genes: DAL5

29. L arabinitol transport via passive diffusion
   L Arabinitol [extracellular space] <-> L Arabinitol [cytosol]

30. Inositol transport in via proton symport
   Myo-Inositol [extracellular space] + H+ [extracellular space] -> Myo-Inositol [cytosol] + H+ [cytosol]
   Genes: ITR1 or ITR2

31. L tryptophan reversible transport via proton symport
   L-Tryptophan [extracellular space] + H+ [extracellular space] <-> H+ [cytosol] + L-Tryptophan [cytosol]
   Genes: BAP2 or GAP1 or TAT2 or TAT1 or BAP3

32. CO2 transporter via diffusion
   CO2 [extracellular space] <-> CO2 [cytosol]

33. L isoleucine reversible transport via proton symport
   L-Isoleucine [extracellular space] + H+ [extracellular space] <-> L-Isoleucine [cytosol] + H+ [cytosol]
   Genes: BAP2 or GAP1 or AGP1 or TAT1 or BAP3

34. Sucrose transport in via proton symport
   Sucrose [extracellular space] + H+ [extracellular space] -> H+ [cytosol] + Sucrose [cytosol]

35. Sulfate irreversible uniport
   Sulfate [extracellular space] -> Sulfate [cytosol]
   Genes: SUL2 or SUL1 or VSB1

36. Hexadecanoate  n C160  transport in via uniport
   Hexadecanoate (n-C16:0) [extracellular space] -> Hexadecanoate (n-C16:0) [cytosol]

37. 7 8 Diaminononanoate reversible transport via proton symport
   7,8-Diaminononanoate [extracellular space] + H+ [extracellular space] <-> 7,8-Diaminononanoate [cytosol] + H+ [cytosol]

38. H2O transport via diffusion
   H2O [extracellular space] <-> H2O [cytosol]

39. Octadecynoate  n C182  transport in via uniport
   Octadecadienoate n C182 [extracellular space] -> Octadecadienoate n C182 [cytosol]

40. Hexadecenoate  n C161  transport in via uniport
   Hexadecenoate (n-C16:1) [extracellular space] -> Hexadecenoate (n-C16:1) [cytosol]

41. D galactose transport in via proton symport
   H+ [extracellular space] + D-Galactose [extracellular space] -> D-Galactose [cytosol] + H+ [cytosol]
   Genes: HXT10 or GAL2 or STL1 or HXT14 or HXT11 or HXT9

42. Allantoin irreversible uniport
   Allantoin [extracellular space] -> Allantoin [cytosol]
   Genes: DAL4

43. Thymidine transport in via proton symport
   H+ [extracellular space] + Thymidine [extracellular space] -> Thymidine [cytosol] + H+ [cytosol]

44. Cytosine transport in via proton symport
   H+ [extracellular space] + Cytosine [extracellular space] -> Cytosine [cytosol] + H+ [cytosol]
   Genes: FCY21 or TPN1 or FCY22 or FCY2

45. D glucosamine 6 phosphate reversible uniport
   D-Glucosamine 6-phosphate [extracellular space] <-> D-Glucosamine 6-phosphate [cytosol]

46. L methionine reversible transport via proton symport
   L-Methionine [extracellular space] + H+ [extracellular space] <-> H+ [cytosol] + L-Methionine [cytosol]
   Genes: BAP2 or MUP1 or GAP1 or BAP3 or AGP1 or MUP3 or GNP1

47. Adenosine transport in via proton symport
   Adenosine [extracellular space] + H+ [extracellular space] -> H+ [cytosol] + Adenosine [cytosol]

48. Spermidine transport
   Spermidine [extracellular space] + H+ [extracellular space] -> H+ [cytosol] + Spermidine [cytosol]

49. L aspartate reversible transport via proton symport
   L-Aspartate [extracellular space] + H+ [extracellular space] <-> L-Aspartate [cytosol] + H+ [cytosol]
   Genes: DIP5 or AGP3 or GAP1

50. Absorption for spermine across the basolateral side
   Spermine [extracellular space] -> Spermine [cytosol]

51. Acetaldehyde reversible transport
   Acetaldehyde [extracellular space] <-> Acetaldehyde [cytosol]

52. Cytidine transport in via proton symport
   Cytidine [extracellular space] + H+ [extracellular space] -> H+ [cytosol] + Cytidine [cytosol]

53. L arabinoase extracellular transport
   L-Arabinose [extracellular space] <-> L-Arabinose [cytosol]

54. PAP reversible uniport
   Adenosine 3',5'-bisphosphate [extracellular space] <-> Adenosine 3',5'-bisphosphate [cytosol]

55. Zymosterol reversible transport
   Zymosterol [extracellular space] <-> Zymosterol [cytosol]
   Genes: AUS1

56. Glucose transport  uniport
   D-Glucose [extracellular space] -> D-Glucose [cytosol]
   Genes: HXT17 or HXT16 or HXT6 or HXT10 or HXT13 or HXT8 or GAL2 or HXT15 or HXT2 or HXT9 or HXT4 or HXT5 or HXT11 or HXT3 or HXT7 or STL1 or HXT1

57. Riboflavin transport in via proton symport
   Riboflavin [extracellular space] + H+ [extracellular space] -> H+ [cytosol] + Riboflavin [cytosol]

58. Xanthine reversible transport
   Xanthine [extracellular space] <-> Xanthine [cytosol]

59. 4 aminobutyrate reversible transport in via proton symport
   H+ [extracellular space] + 4-Aminobutanoate [extracellular space] -> 4-Aminobutanoate [cytosol] + H+ [cytosol]
   Genes: PUT4 or UGA4

60. L sorbose reversible transport
   L Sorbose [extracellular space] <-> L Sorbose [cytosol]

61. L alanine reversible transport via proton symport
   L-Alanine [extracellular space] + H+ [extracellular space] <-> H+ [cytosol] + L-Alanine [cytosol]
   Genes: DIP5 or GAP1 or TAT2 or AGP1 or PUT4

62. L asparagine reversible transport via proton symport
   H+ [extracellular space] + L-Asparagine [extracellular space] <-> L-Asparagine [cytosol] + H+ [cytosol]
   Genes: GNP1 or DIP5 or GAP1 or AGP1

63. Phosphate reversible transport via symport
   H+ [extracellular space] + Phosphate [extracellular space] <-> Phosphate [cytosol] + H+ [cytosol]
   Genes: PHO91 or PHO89 or GIT1 or PHO87 or PHO84 or PHO90

64. Inosine transport in via proton symport
   Inosine [extracellular space] + H+ [extracellular space] -> H+ [cytosol] + Inosine [cytosol]

65. Guanosine transport in via proton symport
   Guanosine [extracellular space] + H+ [extracellular space] -> H+ [cytosol] + Guanosine [cytosol]

66. Succinate transport via proton symport
   Succinate [extracellular space] + H+ [extracellular space] <-> H+ [cytosol] + Succinate [cytosol]

67. DTTP reversible uniport
   DTTP [extracellular space] <-> DTTP [cytosol]

68. Uracil transport in via proton symport
   H+ [extracellular space] + Uracil [extracellular space] -> H+ [cytosol] + Uracil [cytosol]
   Genes: FUR4

69. L histidine reversible transport via proton symport
   L-Histidine [extracellular space] + H+ [extracellular space] <-> L-Histidine [cytosol] + H+ [cytosol]
   Genes: HIP1 or AGP1 or GAP1 or TAT1

70. Nmntp
   NMN [extracellular space] + H+ [extracellular space] -> H+ [cytosol] + NMN [cytosol]

71. L arganine reversible transport via proton symport
   L-Arginine [extracellular space] + H+ [extracellular space] <-> H+ [cytosol] + L-Arginine [cytosol]
   Genes: ALP1 or GAP1 or CAN1

72. L carnitine reversible transport
   L-Carnitine [extracellular space] <-> L-Carnitine [cytosol]
   Genes: AGP2

73. L glutamine reversible transport via proton symport
   L-Glutamine [extracellular space] + H+ [extracellular space] <-> H+ [cytosol] + L-Glutamine [cytosol]
   Genes: GAP1 or GNP1 or AGP1 or DIP5

74. Ergosterol reversible transport
   Ergosterol [extracellular space] <-> Ergosterol [cytosol]
   Genes: AUS1

75. Deoxyguanosine transport in via proton symport
   Deoxyguanosine [extracellular space] + H+ [extracellular space] -> H+ [cytosol] + Deoxyguanosine [cytosol]

76. Glycine reversible transport via proton symport
   Glycine [extracellular space] + H+ [extracellular space] <-> H+ [cytosol] + Glycine [cytosol]
   Genes: PUT4 or DIP5 or GAP1 or TAT2

77. L leucine reversible transport via proton symport
   H+ [extracellular space] + L-Leucine [extracellular space] <-> L-Leucine [cytosol] + H+ [cytosol]
   Genes: AGP1 or TAT1 or BAP3 or GNP1 or BAP2 or GAP1

78. Fatty acid transport
   Tetradecanoate (n-C14:0) [extracellular space] -> Tetradecanoate (n-C14:0) [cytosol]

79. Ribose transport in via proton symporter
   D-Ribose [extracellular space] + H+ [extracellular space] -> H+ [cytosol] + D-Ribose [cytosol]

80. Xylitol transport via passive diffusion
   Xylitol [extracellular space] <-> Xylitol [cytosol]

81. Melibiose transport in via symport
   Melibiose [extracellular space] + H+ [extracellular space] -> H+ [cytosol] + Melibiose [cytosol]

82. Biotin uptake
   H+ [extracellular space] + Biotin [extracellular space] -> Biotin [cytosol] + H+ [cytosol]
   Genes: VHT1 or BIO5

83. Ammonia reversible transport
   Ammonium [extracellular space] <-> Ammonium [cytosol]
   Genes: MEP3 or MEP2 or MEP1

84. D xylose reversible transport
   D-Xylose [extracellular space] <-> D-Xylose [cytosol]

85. Deoxyadenosine transport in via proton symport
   Deoxyadenosine [extracellular space] + H+ [extracellular space] -> H+ [cytosol] + Deoxyadenosine [cytosol]

86. Thymine reversible transport via proton antiport
   Thymine [cytosol] + H+ [extracellular space] <-> H+ [cytosol] + Thymine [extracellular space]

87. Maltose transport in via proton symport
   Maltose [extracellular space] + H+ [extracellular space] -> H+ [cytosol] + Maltose [cytosol]
   Genes: MPH3 or MAL31 or MPH2 or MAL11

88. Glycoaldehydye reversible transport
   Glycolaldehyde [extracellular space] <-> Glycolaldehyde [cytosol]

89. L serine reversible transport via proton symport
   H+ [extracellular space] + L-Serine [extracellular space] <-> L-Serine [cytosol] + H+ [cytosol]
   Genes: GNP1 or AGP3 or AGP1 or DIP5 or GAP1

90. Thiamine transport in via proton symport
   H+ [extracellular space] + Thiamin [extracellular space] -> Thiamin [cytosol] + H+ [cytosol]
   Genes: THI72 or THI7 or NRT1

91. Pyruvate transport in via proton symport
   H+ [extracellular space] + Pyruvate [extracellular space] -> Pyruvate [cytosol] + H+ [cytosol]
   Genes: JEN1

92. L lactate reversible transport via proton symport
   L-Lactate [extracellular space] + H+ [extracellular space] <-> H+ [cytosol] + L-Lactate [cytosol]
   Genes: JEN1

93. Acetate reversible transport via proton symport
   H+ [extracellular space] + Acetate [extracellular space] <-> Acetate [cytosol] + H+ [cytosol]
   Genes: BPH1

94. Oxidized glutathione irreversible uniport
   Oxidized glutathione [extracellular space] -> Oxidized glutathione [cytosol]

95. Adenine transport in via proton symport
   H+ [extracellular space] + Adenine [extracellular space] -> Adenine [cytosol] + H+ [cytosol]
   Genes: TPN1 or FCY22 or FCY2 or FCY21

96. Formate transport via diffusion
   Formate [extracellular space] <-> Formate [cytosol]

97. Deoxyinosine transport in via proton symport
   H+ [extracellular space] + Deoxyinosine [extracellular space] -> Deoxyinosine [cytosol] + H+ [cytosol]

98. Deoxycytidine transport in via proton symport
   Deoxycytidine [extracellular space] + H+ [extracellular space] -> H+ [cytosol] + Deoxycytidine [cytosol]

99. Citrate reversible transport via symport
   Citrate [extracellular space] + H+ [extracellular space] <-> H+ [cytosol] + Citrate [cytosol]

100. Octadecanoate  n C180  transport in via uniport
   Octadecanoate (n-C18:0) [extracellular space] -> Octadecanoate (n-C18:0) [cytosol]

101. D arabinose reversible transport
   D Arabinose [extracellular space] <-> D Arabinose [cytosol]

102. L threonine reversible transport via proton symport
   H+ [extracellular space] + L-Threonine [extracellular space] <-> L-Threonine [cytosol] + H+ [cytosol]
   Genes: GAP1 or AGP1 or TAT1 or GNP1

103. D fructose transport in via proton symport
   D-Fructose [extracellular space] + H+ [extracellular space] -> H+ [cytosol] + D-Fructose [cytosol]
   Genes: HXT4 or HXT13 or HXT2 or HXT9 or HXT6 or HXT17 or HXT5 or HXT16 or HXT11 or HXT3 or HXT10 or HXT8 or HXT1 or HXT7 or HXT15

104. Putrescine transport in via proton symport, reversible
   Putrescine [extracellular space] + H+ [extracellular space] -> H+ [cytosol] + Putrescine [cytosol]

105. L valine reversible transport via proton symport
   L-Valine [extracellular space] + H+ [extracellular space] <-> H+ [cytosol] + L-Valine [cytosol]
   Genes: TAT1 or AGP1 or BAP3 or GAP1 or BAP2

106. Pantothenate reversible transport via proton symport
   (R)-Pantothenate [extracellular space] + H+ [extracellular space] <-> H+ [cytosol] + (R)-Pantothenate [cytosol]
   Genes: FEN2

107. L tyrosine reversible transport via proton symport
   L-Tyrosine [extracellular space] + H+ [extracellular space] <-> H+ [cytosol] + L-Tyrosine [cytosol]
   Genes: AGP1 or TAT1 or BAP2 or BAP3 or TAT2 or GAP1

108. Orntithine reversible transport in via proton symport
   Ornithine [extracellular space] + H+ [extracellular space] <-> H+ [cytosol] + Ornithine [cytosol]
   Genes: GAP1 or CAN1

109. Guanine reversible transport via proton symport
   H+ [extracellular space] + Guanine [extracellular space] <-> Guanine [cytosol] + H+ [cytosol]
   Genes: FCY21 or TPN1 or FCY2 or FCY22

110. O2 transport  diffusion
   O2 [extracellular space] <-> O2 [cytosol]

111. Choline transport via proton symport
   Choline [extracellular space] + H+ [extracellular space] -> H+ [cytosol] + Choline [cytosol]
   Genes: HNM1

112. Trehalose transport in via proton symporter
   Trehalose [extracellular space] + H+ [extracellular space] -> Trehalose [cytosol] + H+ [cytosol]

113. Fumarate reversible transport via symport
   H+ [extracellular space] + Fumarate [extracellular space] <-> Fumarate [cytosol] + H+ [cytosol]

Genes: FPS1, MMP1, PMP1, PMA2, PMP2, PMA1, GNP1, GAP1, TAT2, BAP3, BAP2, TAT1, NHA1, HXT4, HXT13, HXT2, HXT9, HXT6, HXT17, HXT5, HXT16, HXT11, HXT3, HXT10, HXT8, HXT1, HXT7, HXT15, LYP1, PUT4, STL1, AGP3, AGP1, DIP5, DUR3, UGA4, PTR2, FUI1, SAM3, DAL5, ITR1, ITR2, SUL2, SUL1, VSB1, GAL2, HXT14, DAL4, FCY21, TPN1, FCY22, FCY2, MUP1, MUP3, AUS1, PHO91, PHO89, GIT1, PHO87, PHO84, PHO90, FUR4, HIP1, ALP1, CAN1, AGP2, VHT1, BIO5, MEP3, MEP2, MEP1, MPH3, MAL31, MPH2, MAL11, THI72, THI7, NRT1, JEN1, BPH1, FEN2, HNM1